De Novo Triacylglycerol Biosynthesis TG(14:1(9Z)/22:0/18:1(9Z)) (SMP0154199)

Organism: Bos taurus
Category: Metabolite Pathway / Metabolic
Propagated by homology from SMP0020742

Reactions among these elements
1. Dihydroxyacetone phosphate + NADH => Glycerol 3-phosphate + NAD; enzyme: Glycerol-3-phosphate dehydrogenase [NAD(+)], cytoplasmic (GPD1)
2. Myristoleoyl-CoA + Glycerol 3-phosphate => Coenzyme A + LysoPA(14:1(9Z)/0:0); enzyme: Glycerol-3-phosphate acyltransferase (GNPAT)
3. LysoPA(14:1(9Z)/0:0) + Docosanoyl-CoA => Coenzyme A + PA(14:1(9Z)/22:0); enzyme: 1-Acyl-sn-glycerol-3-phosphate acyltransferase (AGPAT1)
4. PA(14:1(9Z)/22:0) + Water => DG(14:1(9Z)/22:0/0:0) + Phosphate; enzyme: Phosphatidate phosphatase
5. DG(14:1(9Z)/22:0/0:0) + Oleoyl-CoA => TG(14:1(9Z)/22:0/18:1(9Z)) + Coenzyme A; enzyme: Diacylglycerol O-acyltransferase

Proteins
Glycerol-3-phosphate dehydrogenase [NAD(+)], cytoplasmic (GPD1, Q5EA88)

Metabolites
Coenzyme A; DG(14:1(9Z)/22:0/0:0); Dihydroxyacetone phosphate; Docosanoyl-CoA; Glycerol 3-phosphate; Hydrogen Ion; LysoPA(14:1(9Z)/0:0); Myristoleoyl-CoA; NAD; NADH; Oleoyl-CoA; PA(14:1(9Z)/22:0); Phosphate; TG(14:1(9Z)/22:0/18:1(9Z)); Water

Description
A triglyceride (TG, triacylglycerol, TAG, or triacylglyceride) is an ester derived from glycerol and three fatty acids. Triglycerides are the main constituents of body fat in humans and other animals, as well as vegetable fat. They are also present in the blood to enable the bidirectional transference of adipose fat and blood glucose from the liver, and are a major component of human skin oils. (Wikipedia) De novo biosynthesis of triglycerides is also known as the phosphatidic acid pathway, and it is mainly associated with the liver and adipose tissue. All membrane-localized enzymes are coloured dark green in the image. First, dihydroxyacetone phosphate (or glycerone phosphate) from glycolysis is used by the cytosolic enzyme glycerol-3-phosphate dehydrogenase [NAD(+)] to synthesize sn-glycerol 3-phosphate. Second, the mitochondrial outer membrane enzyme glycerol-3-phosphate acyltransferase esterifies an acyl-group to the sn-1 position of sn-glycerol 3-phosphate to form 1-acyl-sn-glycerol 3-phosphate (lysophosphatidic acid or LPA). The next three steps are localized to the endoplasmic reticulum membrane. The enzyme 1-acyl-sn-glycerol-3-phosphate acyltransferase converts LPA into phosphatidic acid (1,2-diacyl-sn-glycerol 3-phosphate) by esterifying an acyl-group to the sn-2 position of the glycerol backbone. Next, magnesium-dependent phosphatidate phosphatase catalyzes the conversion of phosphatidic acid into diacylglycerol. Last, the enzyme diacylglycerol O-acyltransferase synthesizes triacylglycerol from diacylglycerol and a fatty acyl-CoA.

References
PMID 16305752, PMID 16276094, PMID 11860120, PMID 19393038, PMID 11827942, PMID 12077321